De Novo Triacylglycerol Biosynthesis TG(24:1(15Z)/14:0/20:4(5Z,8Z,11Z,14Z)) (SMP0023780, PW024655)

Organism: Homo sapiens
Category: Metabolic

Description
A triglyceride (TG, triacylglycerol, TAG, or triacylglyceride) is an ester derived from glycerol and three fatty acids. Triglycerides are the main constituents of body fat in humans and other animals, as well as vegetable fat. They are also present in the blood to enable the bidirectional transference of adipose fat and blood glucose from the liver, and are a major component of human skin oils. (Wikipedia) De novo biosynthesis of triglycerides is also known as the phosphatidic acid pathway, and it is mainly associated with the liver and adipose tissue. All membrane-localized enzymes are coloured dark green in the image. First, dihydroxyacetone phosphate (or glycerone phosphate) from glycolysis is used by the cytosolic enzyme glycerol-3-phosphate dehydrogenase [NAD(+)] to synthesize sn-glycerol 3-phosphate. Second, the mitochondrial outer membrane enzyme glycerol-3-phosphate acyltransferase esterifies an acyl-group to the sn-1 position of sn-glycerol 3-phosphate to form 1-acyl-sn-glycerol 3-phosphate (lysophosphatidic acid or LPA). The next three steps are localized to the endoplasmic reticulum membrane. The enzyme 1-acyl-sn-glycerol-3-phosphate acyltransferase converts LPA into phosphatidic acid (1,2-diacyl-sn-glycerol 3-phosphate) by esterifying an acyl-group to the sn-2 position of the glycerol backbone. Next, magnesium-dependent phosphatidate phosphatase catalyzes the conversion of phosphatidic acid into diacylglycerol. Last, the enzyme diacylglycerol O-acyltransferase synthesizes triacylglycerol from diacylglycerol and a fatty acyl-CoA.

Proteins
Glycerol-3-phosphate acyltransferase 1, mitochondrial (GPAM, Q9HCL2); Glycerol-3-phosphate dehydrogenase [NAD(+)], cytoplasmic (GPD1, P21695); 1-acyl-sn-glycerol-3-phosphate acyltransferase alpha (AGPAT1, Q99943); Diacylglycerol O-acyltransferase 1 (DGAT1, O75907); Phosphatidate phosphatase LPIN1 (LPIN1, Q14693)

Metabolites
Arachidonyl-CoA; Coenzyme A; DG(24:1(15Z)/14:0/0:0); Dihydroxyacetone phosphate; Glycerol 3-phosphate; Hydrogen Ion; LPA(24:1(15Z)/0:0); NAD; NADH; Nervonoyl-CoA; PA(24:1(15Z)/14:0); Phosphate; TG(24:1(15Z)/14:0/20:4(5Z,8Z,11Z,14Z)); Tetradecanoyl-CoA; Water

Reactions and transport
1. NADH + Dihydroxyacetone phosphate + Hydrogen Ion => NAD + Glycerol 3-phosphate; catalyst: Glycerol-3-phosphate dehydrogenase [NAD(+)], cytoplasmic (GPD1)
2. Nervonoyl-CoA + Glycerol 3-phosphate => Coenzyme A + LPA(24:1(15Z)/0:0); catalyst: Glycerol-3-phosphate acyltransferase 1, mitochondrial (GPAM)
3. Tetradecanoyl-CoA + LPA(24:1(15Z)/0:0) => Coenzyme A + PA(24:1(15Z)/14:0); catalyst: 1-acyl-sn-glycerol-3-phosphate acyltransferase alpha (AGPAT1)
4. Water + PA(24:1(15Z)/14:0) => DG(24:1(15Z)/14:0/0:0) + Phosphate; catalyst: Phosphatidate phosphatase LPIN1 (LPIN1)
5. DG(24:1(15Z)/14:0/0:0) + Arachidonyl-CoA => Coenzyme A + TG(24:1(15Z)/14:0/20:4(5Z,8Z,11Z,14Z)); catalyst: Diacylglycerol O-acyltransferase 1 (DGAT1)

Linked pathways
Glycolysis via Dihydroxyacetone phosphate

References
PMID 18238778, PMID 21873652, PMID 16214399, PMID 8944226, PMID 24549054, PMID 7772607, PMID 14702039, PMID 17974005